Citrate cycle (TCA cycle) in Lacticaseibacillus casei 12A
Subsystem of Lactobacillus casei 12A (Tjmoutinho/Lactobacillus), a genome-scale metabolic model of Lacticaseibacillus casei 12A. It holds 3 reactions and 2 genes.
The model file names no subsystems; reactions are grouped by the subsystem or pathway that their identifiers have in BiGG, VMH, KEGG or MetaCyc, so a group may be only a fragment of its pathway.

- L-Malate ⇌ H2O + Fumarate in the cytosol. (S)-malate hydro-lyase (fumarate-forming) (EC 4.2.1.2), encoded by 1051650_._8_._peg_._1478.
- Lipoamide + 3-Carboxy-1-hydroxypropyl-ThPP ⇌ TPP + S-Succinyldihydrolipoamide in the cytosol. 3-Carboxy-1-hydroxypropyl-ThPP:lipoamde (EC 1.2.4.2), encoded by 1051650_._8_._peg_._1514.
- 2-Oxoglutarate + TPP + H+ → CO2 + 3-Carboxy-1-hydroxypropyl-ThPP in the cytosol. 2-Oxoglutarate:Thiamin diphosphate 2-oxidoreductase(decarboxylating (EC 1.2.4.2), encoded by 1051650_._8_._peg_._1514.

Genes: 1051650_._8_._peg_._1514, 1051650_._8_._peg_._1478